SRR9206270.asm1 (Gibbons-Lab/2021_microbiome_course_data): Histidine metabolism
Organism: an organism or community that the file does not name
19 reactions and 16 genes.
The model file names no subsystems; reactions are grouped by the subsystem or pathway that their identifiers have in BiGG, VMH, KEGG or MetaCyc, so a group may be only a fragment of its pathway.

1. Allantoate amidinohydrolase  reversible, EC 3.5.3.4
   Allantoate + H2O <-> (-)-Ureidoglycolate + Urea  (cytosol)

2. N Formyl L glutamate amidohydrolase
   N-Formyl-L-glutamate + H2O -> Formate + L-Glutamate + H+  (cytosol)

3. Histidinol-phosphate transaminase, EC 2.6.1.9
   L-Glutamate + 3-(Imidazol-4-yl)-2-oxopropyl phosphate -> 2-Oxoglutarate + L-Histidinol phosphate  (cytosol)
   Genes: k141_32_131 or k141_87_62 or (k141_32_131 and k141_57_11)

4. Histidinol-phosphatase, EC 3.1.3.15
   H2O + L-Histidinol phosphate -> L-Histidinol + Phosphate  (cytosol)
   Genes: k141_104_42 or k141_87_61

5. Histidinol dehydrogenase, cytosol, EC 1.1.1.23
   H2O + L-Histidinol + 2 NAD+ -> 3 H+ + L-Histidine + 2 NADH  (cytosol)
   Genes: k141_87_63

6. Histidase r, EC 4.3.1.3
   L-Histidine -> Ammonium + Urocanate  (cytosol)
   Genes: k141_102_15

7. Urocanase, EC 4.2.1.49
   H2O + Urocanate -> 4-Imidazolone-5-propanoate  (cytosol)
   Genes: k141_102_19

8. Imidazolonepropionase, EC 3.5.2.7
   4-Imidazolone-5-propanoate + H2O -> N-Formimidoyl-L-glutamate  (cytosol)
   Genes: k141_102_17

9. Formimidoyltransferase cyclodeaminase, EC 2.1.2.5, 4.3.1.4
   N-Formimidoyl-L-glutamate + 5,6,7,8-Tetrahydrofolate -> 5-Formiminotetrahydrofolate + L-Glutamate  (cytosol)
   Genes: k141_102_18

10. Histidinol dehydrogenase, EC 1.1.1.23
   H2O + L-Histidinol + 2 NAD+ -> 3 H+ + L-Histidine + 2 NADH  (cytosol)
   Genes: k141_87_63

11. Histidinol dehydrogenase step (Histidinal forming)
   L-Histidinol + NAD+ <-> H+ + L-histidinal + NADH  (cytosol)
   Genes: k141_87_63

12. Histidinol dehydrogenase (histidine forming)
   H2O + L-histidinal + NAD+ -> 2 H+ + L-Histidine + NADH  (cytosol)
   Genes: k141_87_63

13. Phosphoribosylpyrophosphate synthetase, EC 2.7.6.1
   ATP + Alpha-D-Ribose 5-phosphate <-> AMP + H+ + 5-Phospho-alpha-D-ribose 1-diphosphate  (cytosol)
   Genes: k141_58_60

14. ATP phosphoribosyltransferase, EC 2.4.2.17
   ATP + 5-Phospho-alpha-D-ribose 1-diphosphate -> Diphosphate + 1-(5-Phosphoribosyl)-ATP  (cytosol)
   Genes: k141_87_64

15. Phosphoribosyl-ATP pyrophosphatase, EC 3.6.1.31
   H2O + 1-(5-Phosphoribosyl)-ATP -> H+ + Diphosphate + 1-(5-Phosphoribosyl)-AMP  (cytosol)
   Genes: k141_108_74 or k141_32_134 or k141_87_63

16. Phosphoribosyl-AMP cyclohydrolase, EC 3.5.4.19
   H2O + 1-(5-Phosphoribosyl)-AMP -> 1-(5-Phosphoribosyl)-5-[(5-phosphoribosylamino)methylideneamino]imidazole-4-carboxamide  (cytosol)
   Genes: k141_32_134 or k141_87_63

17. 1-(5-phosphoribosyl)-5-[(5-phosphoribosylamino)methylideneamino)imidazole-4-carboxamide isomerase, EC 5.3.1.16
   1-(5-Phosphoribosyl)-5-[(5-phosphoribosylamino)methylideneamino]imidazole-4-carboxamide <-> 5-[(5-phospho-1-deoxyribulos-1-ylamino)methylideneamino]-1-(5-phosphoribosyl)imidazole-4-carboxamide  (cytosol)
   Genes: k141_32_132

18. Imidazole-glycerol-3-phosphate synthase, EC 2.4.2.-, 4.1.3.-
   L-Glutamine + 5-[(5-phospho-1-deoxyribulos-1-ylamino)methylideneamino]-1-(5-phosphoribosyl)imidazole-4-carboxamide -> 5-Amino-1-(5-Phospho-D-ribosyl)imidazole-4-carboxamide + D-erythro-1-(Imidazol-4-yl)glycerol 3-phosphate + L-Glutamate + H+  (cytosol)
   Genes: k141_32_131 or k141_32_133 or (k141_32_131 and k141_32_133)

19. Imidazoleglycerol-phosphate dehydratase, EC 4.2.1.19
   D-erythro-1-(Imidazol-4-yl)glycerol 3-phosphate -> H2O + 3-(Imidazol-4-yl)-2-oxopropyl phosphate  (cytosol)
   Genes: k141_87_61

Genes: k141_87_64, k141_102_18, k141_87_63, k141_102_15, k141_104_42, k141_87_61, k141_32_131, k141_87_62, k141_57_11, k141_32_133, k141_102_17, k141_32_134, k141_108_74, k141_32_132, k141_58_60, k141_102_19